De Novo Triacylglycerol Biosynthesis TG(18:0/18:0/24:0) (SMP0018310, PW019185)

Organism: Homo sapiens
Category: Metabolic

Description:
A triglyceride (TG, triacylglycerol, TAG, or triacylglyceride) is an ester derived from glycerol and three fatty acids. Triglycerides are the main constituents of body fat in humans and other animals, as well as vegetable fat. They are also present in the blood to enable the bidirectional transference of adipose fat and blood glucose from the liver, and are a major component of human skin oils. (Wikipedia) De novo biosynthesis of triglycerides is also known as the phosphatidic acid pathway, and it is mainly associated with the liver and adipose tissue. All membrane-localized enzymes are coloured dark green in the image. First, dihydroxyacetone phosphate (or glycerone phosphate) from glycolysis is used by the cytosolic enzyme glycerol-3-phosphate dehydrogenase [NAD(+)] to synthesize sn-glycerol 3-phosphate. Second, the mitochondrial outer membrane enzyme glycerol-3-phosphate acyltransferase esterifies an acyl-group to the sn-1 position of sn-glycerol 3-phosphate to form 1-acyl-sn-glycerol 3-phosphate (lysophosphatidic acid or LPA). The next three steps are localized to the endoplasmic reticulum membrane. The enzyme 1-acyl-sn-glycerol-3-phosphate acyltransferase converts LPA into phosphatidic acid (1,2-diacyl-sn-glycerol 3-phosphate) by esterifying an acyl-group to the sn-2 position of the glycerol backbone. Next, magnesium-dependent phosphatidate phosphatase catalyzes the conversion of phosphatidic acid into diacylglycerol. Last, the enzyme diacylglycerol O-acyltransferase synthesizes triacylglycerol from diacylglycerol and a fatty acyl-CoA.

Steps:
1. NADH + Dihydroxyacetone phosphate + Hydrogen Ion => NAD + Glycerol 3-phosphate; catalysed by Glycerol-3-phosphate dehydrogenase [NAD(+)], cytoplasmic (GPD1)
2. Stearoyl-CoA + Glycerol 3-phosphate => Coenzyme A + LPA(18:0/0:0); catalysed by Glycerol-3-phosphate acyltransferase 1, mitochondrial (GPAM)
3. Stearoyl-CoA + LPA(18:0/0:0) => Coenzyme A + PA(18:0/18:0); catalysed by 1-acyl-sn-glycerol-3-phosphate acyltransferase alpha (AGPAT1)
4. Water + PA(18:0/18:0) => DG(18:0/18:0/0:0) + Phosphate; catalysed by Phosphatidate phosphatase LPIN1 (LPIN1)
5. Tetracosanoyl-CoA + DG(18:0/18:0/0:0) => Coenzyme A + TG(18:0/18:0/24:0); catalysed by Diacylglycerol O-acyltransferase 1 (DGAT1)

Linked pathways:
Glycolysis via Dihydroxyacetone phosphate

Proteins:
Glycerol-3-phosphate acyltransferase 1, mitochondrial (GPAM, Q9HCL2); Glycerol-3-phosphate dehydrogenase [NAD(+)], cytoplasmic (GPD1, P21695); 1-acyl-sn-glycerol-3-phosphate acyltransferase alpha (AGPAT1, Q99943); Diacylglycerol O-acyltransferase 1 (DGAT1, O75907); Phosphatidate phosphatase LPIN1 (LPIN1, Q14693)

Metabolites:
Coenzyme A; DG(18:0/18:0/0:0); Dihydroxyacetone phosphate; Glycerol 3-phosphate; Hydrogen Ion; LPA(18:0/0:0); NAD; NADH; PA(18:0/18:0); Phosphate; Stearoyl-CoA; TG(18:0/18:0/24:0); Tetracosanoyl-CoA; Water

References:
PMID 18238778, PMID 21873652, PMID 16214399, PMID 8944226, PMID 24549054, PMID 7772607, PMID 14702039, PMID 17974005